One subsystem of 488.146 (emmamglass/PATHGENN), a genome-scale metabolic model of Neisseria mucosa: 10 reactions and 11 genes.
The model file names no subsystems; reactions are grouped by the subsystem or pathway that their identifiers have in BiGG, VMH, KEGG or MetaCyc, so a group may be only a fragment of its pathway.
Identifiers like nde:NIDE3388 are KEGG genes, often of other species, which seem to stand in for this genome's matching genes.

1. Mannose-1-Phosphate Guanylyltransferase, EC 2.7.7.13
   D-Mannose1-phosphate + GTP => GDP-mannose + PPi  (cytosol)
   Genes: nde:NIDE3388

2. Protein-N(pai)-phosphohistidine:sugar N(pai)-phosphotransferase, EC 2.7.1.69
   D-Mannitol + Protein N-pros-phosphohistidine <=> Protein histidine + 1-O-phosphonato-D-mannitol  (cytosol)
   Genes: dat:HRM2_08670

3. Protein-N(pai)-phosphohistidine:sugar N(pai)-phosphotransferase, EC 2.7.1.69
   D-Fructose + Protein N-pros-phosphohistidine <=> D-fructose-1-phosphate + Protein histidine  (cytosol)
   Genes: tto:Thethe_01704

4. D-Fructose 1-phosphate D-glyceraldehyde-3-phosphate-lyase, EC 4.1.2.13
   D-fructose-1-phosphate <=> Glycerone-phosphate + D-Glyceraldehyde  (cytosol)
   Genes: nsi:A6J88_02355

5. Protein-N(pai)-phosphohistidine:sugar N(pai)-phosphotransferase, EC 2.7.1.69
   beta-D-Mannose + Protein N-pros-phosphohistidine <=> D-mannose-6-phosphate + Protein histidine  (cytosol)
   Genes: nsf:FAH66_09890

6. D-Mannose 6-phosphate 1,6-phosphomutase, EC 5.4.2.8
   D-Mannose1-phosphate <=> D-mannose-6-phosphate  (cytosol)
   Genes: nfv:FAH67_04980

7. D-mannose-6-phosphate aldose-ketose-isomerase, EC 5.3.1.8
   D-mannose-6-phosphate <=> 6-O-phosphonato-beta-D-fructofuranose  (cytosol)
   Genes: pvn:A7sIIA15_03235

8. ATP:D-fructose 6-phosphotransferase, EC 2.7.1.1, 2.7.1.4
   ATP + D-Fructose <=> ADP + H+ + 6-O-phosphonato-beta-D-fructofuranose  (cytosol)
   Genes: nsf:FAH66_01400

9. D-Allose-6-Phosphate Aldose-Ketose-Isomerase, EC 5.3.1.-
   D-Allose 6-phosphate <=> Allulose 6-phosphate  (cytosol)
   Genes: dfg:B0537_15720 or nel:NELON_01000

10. beta-D-Fructan fructohydrolase, EC 3.2.1.80
   Levan + H2O <=> D-Fructose  (cytosol)
   Genes: marf:CJ739_2575

Subsystem: Fructose and mannose metabolism